Heme synthesis in an organism or community that the file does not name
Subsystem of Recon 2.2 (macsbio/efmviz), a genome-scale metabolic model of an organism or community that the file does not name. It holds 12 reactions and 8 genes.

reaction | equation | compartment | EC | gene rule | PMID
Fe(III) reduction (ascorbate) | L-ascorbate + 2 iron(3+) -> dehydroascorbide(1-) + 2 iron(2+) | extracellular space | - | HGNC:20797 | -
coproporphyrinogen oxidase (O2 required) | coproporphyrinogen III(4-) -> protoporphyrinogen(2-) | cytoplasm | 1.3.3.3 | HGNC:2321 | -
protoporphyrinogen IX mitochondrial transport | protoporphyrinogen(2-) [cytoplasm] -> protoporphyrinogen(2-) [mitochondrion] | several | - | - | -
protoporphyrinogen oxidase, mitochondrial | 2 protoporphyrinogen(2-) -> 2 protoporphyrinate | mitochondrion | 1.3.3.4 | HGNC:9280 | -
Ferrochelatase, mitochondrial | iron(2+) + protoporphyrinate -> ferroheme b | mitochondrion | 4.99.1.1 | HGNC:3647 | -
protoporphyrinogen IX mitochondrial transport | protoporphyrinogen(2-) [mitochondrion] -> protoporphyrinogen(2-) [cytoplasm] | several | - | - | -
hydroxymethylbilane synthase | 4 porphobilinogen(1-) -> preuroporphyrinogen(8-) | cytoplasm | 4.3.1.8 | HGNC:4982 | -
uroporphyrinogen-III synthase | preuroporphyrinogen(8-) -> uroporphyrinogen III(8-) | cytoplasm | 4.2.1.75 | HGNC:12592 | -
uroporphyrinogen decarboxylase (uroporphyrinogen III) | uroporphyrinogen III(8-) -> coproporphyrinogen III(4-) | cytoplasm | 4.1.1.37 | HGNC:12591 | -
porphobilinogen synthase | 2 5-aminolevulinic acid -> porphobilinogen(1-) | cytoplasm | 4.2.1.24 | HGNC:395 | -
5-Aminolevulinate mitochondrial transport | 5-aminolevulinic acid [cytoplasm] -> 5-aminolevulinic acid [mitochondrion] | several | - | - | -
5-Aminolevulinate mitochondrial transport | 5-aminolevulinic acid [mitochondrion] -> 5-aminolevulinic acid [cytoplasm] | several | - | - | -

Genes: HGNC:2321, HGNC:3647, HGNC:20797, HGNC:4982, HGNC:395, HGNC:9280, HGNC:12592, HGNC:12591